Cardiolipin Biosynthesis CL(a-13:0/a-21:0/a-13:0/a-13:0)[rac] (SMP0423158)

Organism: Mus musculus
Category: Metabolite Pathway / Metabolic

Summary
Cardiolipin (CL) is an important component of the inner mitochondrial membrane where it constitutes about 20% of the total lipid composition. It is essential for the optimal function of numerous enzymes that are involved in mitochondrial energy metabolism (Wikipedia). Cardiolipin biosynthesis occurs mainly in the mitochondria, but there also exists an alternative synthesis route for CDP-diacylglycerol that takes place in the endoplasmic reticulum. This second route may supplement this pathway. All membrane-localized enzymes are coloured dark green in the image. First, dihydroxyacetone phosphate (or glycerone phosphate) from glycolysis is used by the cytosolic enzyme glycerol-3-phosphate dehydrogenase [NAD(+)] to synthesize sn-glycerol 3-phosphate. Second, the mitochondrial outer membrane enzyme glycerol-3-phosphate acyltransferase esterifies an acyl-group to the sn-1 position of sn-glycerol 3-phosphate to form 1-acyl-sn-glycerol 3-phosphate (lysophosphatidic acid or LPA). Third, the enzyme 1-acyl-sn-glycerol-3-phosphate acyltransferase converts LPA into phosphatidic acid (PA or 1,2-diacyl-sn-glycerol 3-phosphate) by esterifying an acyl-group to the sn-2 position of the glycerol backbone. PA is then transferred to the inner mitochondrial membrane to continue cardiolipin synthesis. Fourth, magnesium-dependent phosphatidate cytidylyltransferase catalyzes the conversion of PA into CDP-diacylglycerol. Fifth, CDP-diacylglycerol--glycerol-3-phosphate 3-phosphatidyltransferase synthesizes phosphatidylglycerophosphate (PGP). Sixth, phosphatidylglycerophosphatase and protein-tyrosine phosphatase dephosphorylates PGP to form phosphatidylglycerol (PG). Last, cardiolipin synthase catalyzes the synthesis of cardiolipin by transferring a phosphatidyl group from a second CDP-diacylglycerol to PG. It requires a divalent metal cation cofactor.

Reactions among these elements
1. Dihydroxyacetone phosphate + NADH => Glycerol 3-phosphate + NAD; catalysed by Glycerol-3-phosphate dehydrogenase [NAD(+)], cytoplasmic (Gpd1)
2. Anteisotridecanoyl-CoA + Glycerol 3-phosphate => Coenzyme A + LysoPA(a-13:0/0:0); catalysed by Glycerol-3-phosphate acyltransferase
3. LysoPA(a-13:0/0:0) + Anteisoheneicosanoyl-CoA => PA(a-13:0/a-21:0) + Coenzyme A; catalysed by 1-Acyl-sn-glycerol-3-phosphate acyltransferase epsilon
4. Cytidine triphosphate + PA(a-13:0/a-21:0) => Pyrophosphate + CDP-DG(a-13:0/a-21:0); catalysed by Phosphatidate cytidylyltransferase 2
5. CDP-DG(a-13:0/a-21:0) + Glycerol 3-phosphate => PGP(a-13:0/a-21:0) + Cytidine monophosphate; catalysed by CDP-diacylglycerol--glycerol-3-phosphate 3-phosphatidyltransferase, mitochondrial

Proteins
Glycerol-3-phosphate dehydrogenase [NAD(+)], cytoplasmic (Gpd1, P13707); Glycerol-3-phosphate dehydrogenase [NAD(+)], cytoplasmic (Gpd1, Q5DTS5); 1-Acyl-sn-glycerol-3-phosphate acyltransferase epsilon (Agpat5, Q9D1E8); 1-acyl-sn-glycerol-3-phosphate acyltransferase epsilon (Agpat5, Q8CGN6); Phosphatidate cytidylyltransferase 2 (Cds2, Q99L43); Phosphatidate cytidylyltransferase 2 (Cds2, Q6NSU1); CDP-diacylglycerol--glycerol-3-phosphate 3-phosphatidyltransferase, mitochondrial (Pgs1, Q8BHF7); CDP-diacylglycerol--glycerol-3-phosphate 3-phosphatidyltransferase, mitochondrial (Pgs1, Q8R4R7); Phosphatidylglycerophosphatase and protein-tyrosine phosphatase 1 (Ptpmt1, Q66GT5); Phosphatidylglycerophosphatase and protein-tyrosine phosphatase 1 (Ptpmt1, Q9D622); Glycerol-3-phosphate acyltransferase; Cardiolipin synthase

Genes in the diagram
Gpam, Crls1

Metabolites
Anteisoheneicosanoyl-CoA; Anteisotridecanoyl-CoA; CDP-DG(a-13:0/a-13:0); CDP-DG(a-13:0/a-21:0); Coenzyme A; Cytidine monophosphate; Cytidine triphosphate; Dihydroxyacetone phosphate; Glycerol 3-phosphate; Hydrogen Ion; LysoPA(a-13:0/0:0); NAD; NADH; PA(a-13:0/a-21:0); PG(16:0/16:0); PGP(a-13:0/a-21:0); Phosphate; Pyrophosphate; Water

References
PMID 3027100, PMID 3755721, PMID 3015943, PMID 1721057, PMID 16682971, PMID 16141072